Model Exported from COBRA Toolbox (hongzhonglu/yeast_GEM_multi_omics_analysis): genome-scale metabolic model of Saccharomyces cerevisiae S288C
File BY4741_Unstressed_1784042189_BY25.xml in the GitHub repository hongzhonglu/yeast_GEM_multi_omics_analysis.

The model has 2518 reactions, 2216 metabolites and 708 genes. Metabolites by compartment: cytoplasm 2216.

Subsystems (reactions, genes):
- Exchange reaction: 273, 0
- SLIME reaction: 188, 0
- Transport [c, e]: 185, 83
- Glycerophospholipid metabolism: 147, 20
- Glycerolipid metabolism: 121, 15
- Transport [c, m]: 111, 25
- Sphingoglycolipid metabolism: 80, 2
- Transport [erm, lp]: 78, 0
- Transport [c, erm]: 72, 3
- Purine metabolism: 65, 40
- Sphingolipid metabolism: 62, 3
- Transport [ce, erm]: 52, 1
- Pyrimidine metabolism: 49, 23
- Transport [c, n]: 49, 0
- Transport [er, g]: 40, 0
- Transport [erm, vm]: 40, 0
- Steroid biosynthesis: 38, 16
- Inositol phosphate metabolism: 35, 9
- Transport [c, lp]: 34, 0
- Transport [c, v]: 32, 7
- Transport [erm, gm]: 32, 1
- Transport [c, ce]: 30, 6
- Transport [erm, mm]: 30, 0
- Transport [c, er]: 26, 2
- Transport [c, p]: 26, 0
- Cysteine and methionine metabolism: 24, 25
- Glycolysis / gluconeogenesis: 24, 38
- Glycine, serine and threonine metabolism: 23, 20
- tRNA metabolism: 22, 24
- Terpenoid backbone biosynthesis: 22, 11
- Valine, leucine and isoleucine metabolism: 21, 11
- Arginine and proline metabolism: 20, 12
- Biosynthesis of unsaturated fatty acids: 19, 4
- Phenylalanine, tyrosine and tryptophan biosynthesis: 17, 13
- Pyruvate metabolism: 15, 16
- Citrate cycle (TCA cycle): 15, 21
- Transport [c, mm]: 14, 0
- Fatty acid ester pathway: 14, 17
- Porphyrin and chlorophyll metabolism: 13, 22
- Pentose phosphate pathway: 13, 19
- Fatty acid biosynthesis: 13, 10
- Transport [c, vm]: 13, 0
- Riboflavin metabolism: 12, 13
- Sulfur metabolism: 12, 11
- Tryptophan metabolism: 12, 10
- Alanine, aspartate and glutamate metabolism: 12, 14
- Oxidative phosphorylation: 12, 55
- Histidine metabolism: 11, 8
- Complex alcohol metabolism: 11, 12
- Glutathione metabolism: 11, 18
- Transport [c, g]: 11, 0
- Pantothenate and coa biosynthesis: 10, 10
- Folate biosynthesis: 10, 8
- Arginine biosynthesis: 10, 8
- Tyrosine metabolism: 9, 7
- Thiamine metabolism: 9, 6
- Growth: 9, 0
- Dipeptidases: 9, 0
- Lysine metabolism: 8, 11
- Glyoxylate and dicarboxylate metabolism: 8, 4
- Nicotinate and nicotinamide metabolism: 8, 13
- Transport [erm, n]: 8, 0
- Transport [vm, gm]: 8, 0
- Transport [vm, ce]: 8, 0
- Starch and sucrose metabolism: 7, 19
- One carbon pool by folate: 7, 4
- Amino sugar and nucleotide sugar metabolism: 6, 5
- Nitrogen metabolism: 6, 2
- Transport [c, gm]: 6, 0
- Phenylalanine metabolism: 5, 8
- N-glycan biosynthesis: 5, 16
- Galactose metabolism: 5, 2
- Alternate carbon metabolism: 5, 1
- Transport [p, m]: 5, 0
- Butanoate metabolism: 4, 5
- Phosphatidylinositol signaling system: 4, 1
- Beta-alanine metabolism: 4, 3
- Fructose and mannose metabolism: 4, 3
- Transport [erm, er]: 4, 0
- Ubiquinone and other terpenoid-quinone biosynthesis: 3, 0
- C5-branched dibasic acid metabolism: 3, 1
- Transport [m, mm]: 3, 0
- Pentose and glucuronate interconversions: 3, 0
- Propanoate metabolism: 2, 1
- Vitamin b6 metabolism: 2, 1
- Fatty acid degradation: 2, 1
- Cellular response to anaerobic conditions: 2, 1
- Glycosylphosphatidylinositol (gpi)-anchor biosynthesis: 2, 3
- Taurine and hypotaurine metabolism: 2, 0
- Biotin metabolism: 1, 0
- Superoxide metabolism: 1, 1

Biomass reaction biomass pseudoreaction: 55.3 ATP + 55.3 H2O + lipid + protein + carbohydrate + RNA + DNA + cofactor + ion => 55.3 ADP + biomass + 55.3 H+ + 55.3 phosphate